Exchange and demand reactions in Lactobacillus helveticus R0052
Subsystem of Lactobacillus helveticus R0052 (Tjmoutinho/Lactobacillus), a genome-scale metabolic model of Lactobacillus helveticus R0052. It holds 93 reactions.

Boundary reactions, extracellular, both ways: L-methionine R-oxide; Pb; Glycine; H+; L-alanylglycine; ala-L-Thr-L; ala-L-glu-L; Salicin; Cd2+; GLUM; D-Fructose; Glycerol-3-phosphate; H2O; Cu2+; D-Mannitol; Cys-Gly; NH3; L-Arginine; Ornithine; Maltose; Glycerol; Gly-Met; Phosphate; L-Methionine; Zn2+; ala-L-asp-L; Sucrose; Dulcose; Gly-Phe; D-Serine; L-Serine; D-Methionine; N-Acetyl-D-glucosamine; Gly-Cys; Ursin; XAN; Gly-Gln; Riboflavin; Amylotriose; Sorbitol; D-Alanine; Mg; D-Mannose; Gly-Tyr; fe3; Na+; Co2+; L-Methionine S-oxide; Hg2+; Ala-Leu; gly-asp-L; D-Glucose; TRHL; HYXN; gly-pro-L; Maltohexaose; Gly-Leu; BIOT; O2; gly-glu-L; Ala-Gln; Uracil; L-Glutamine; met-L-ala-L; gly-asn-L; K+; Ala-His; Thiamin; CELB; CO2; Ca2+; CoA; Dephospho-CoA; Adenosine; ocdca; Guanosine; Folate; Mn2+; L-Lysine; Spermidine; Sulfate; Deoxyadenosine; Cobinamide; meso-2,6-Diaminopimelate; L-Valine; Putrescine; L-Isoleucine; L-Tryptophan; Cl-; NADP; Heme; Menaquinone 7.
Boundary reactions, cytosol, both ways: Biomass.